One subsystem of EMBL GEMs Acinetobacter baumannii AB030, a genome-scale metabolic model of Acinetobacter baumannii AB030: 5 reactions and 3 genes.
The model file names no subsystems; reactions are grouped by the subsystem or pathway that their identifiers have in BiGG, VMH, KEGG or MetaCyc, so a group may be only a fragment of its pathway.

reaction | equation | compartment | EC | gene rule | PMID
Acyl Carrier Protein Synthase | CoA + H2O → 2 H+ + Pantetheine 4'-phosphate + Adenosine 3',5'-bisphosphate | cytosol | 3.6.1.- | WP_057047439.1 | -
Hydroxymethylpyrimidine kinase (CTP) | 4-Amino-5-hydroxymethyl-2-methylpyrimidine + CTP → 4-Amino-2-methyl-5-phosphomethylpyrimidine + CDP + H+ | cytosol | - | thiE | -
Hydroxymethylpyrimidine kinase (UTP) | 4-Amino-5-hydroxymethyl-2-methylpyrimidine + UTP → 4-Amino-2-methyl-5-phosphomethylpyrimidine + H+ + UDP | cytosol | - | thiE | -
Hydroxymethylpyrimidine kinase (GTP) | 4-Amino-5-hydroxymethyl-2-methylpyrimidine + GTP → 4-Amino-2-methyl-5-phosphomethylpyrimidine + GDP + H+ | cytosol | - | thiE | -
Phosphopantothenate-cysteine ligase | D-4'-Phosphopantothenate + CTP + L-Cysteine → N-((R)-4-Phosphopantothenoyl)-L-cysteine + CDP + H+ + Phosphate | cytosol | 6.3.2.5 | coaBC | -

Genes: WP_057047439.1, thiE, coaBC

Subsystem: Vitamins and Cofactor Biosynthesis